A KEGG organism pathway
Organism: Azospirillum sp. B510 (Prokaryotes > Bacteria > Alphaproteobacteria > Azospirillum)
Projected from a reference pathway through KEGG orthologs, so not all of it need apply to this organism.
Only part of this genome's gene assignments is listed here.

[Reactions]
  1-Acyl-sn-glycerol 3-phosphate => Phosphatidate. Phosphatidate + CoA <=> 1-Acyl-sn-glycerol 3-phosphate + Acyl-CoA (R02241, EC 2.3.1.51). Catalysed by 1-acyl-sn-glycerol-3-phosphate acyltransferase: plsC (AZL_d00070).
  Glycerol => sn-Glycerol 3-phosphate. ATP + Glycerol <=> ADP + sn-Glycerol 3-phosphate (R00847, EC 2.7.1.30). Catalysed by glycerol kinase: glpK (AZL_e03010).
  Acyl phosphate + sn-Glycerol 3-phosphate => 1-Acyl-sn-glycerol 3-phosphate. Acyl phosphate + sn-Glycerol 3-phosphate <=> 1-Acyl-sn-glycerol 3-phosphate + Orthophosphate (R12241, EC 2.3.1.275). Catalysed by acyl phosphate:glycerol-3-phosphate acyltransferase: ygiH (AZL_015650).
  1,2-Diacyl-sn-glycerol => 1,2-Diacyl-3-alpha-D-glucosyl-sn-glycerol. UDP-glucose + 1,2-Diacyl-sn-glycerol <=> UDP + 1,2-Diacyl-3-alpha-D-glucosyl-sn-glycerol (R10850, EC 2.4.1.337). Catalysed by 1,2-diacylglycerol 3-alpha-glucosyltransferase/glucuronosyltransferase: AZL_006390.
  D-Glyceraldehyde <=> D-Glycerate. D-Glyceraldehyde + NAD+ + H2O <=> D-Glycerate + NADH + H+ (R01752, EC 1.2.1.3). Catalysed by aldehyde dehydrogenase (NAD+): AZL_b03600, AZL_b06190, AZL_c03200, AZL_d03890, AZL_e04130.
  D-Glycerate => 2-Phospho-D-glycerate. D-Glycerate + ATP <=> 2-Phospho-D-glycerate + ADP (R08572, EC 2.7.1.165). Catalysed by glycerate 2-kinase: glxK (AZL_a08400).
  Acyl-[acyl-carrier protein] => Acyl phosphate. Acyl-[acyl-carrier protein] + Orthophosphate <=> Acyl phosphate + Acyl-carrier protein (R12240, EC 2.3.1.274). Catalysed by phosphate acyltransferase: plsX (AZL_010230).

The pathway described above: Glycerolipid metabolism - Azospirillum sp. B510
KEGG pathway azl00561
Class: Metabolism > Lipid metabolism
